A KEGG organism pathway
Organism: Acidianus ambivalens (Prokaryotes > Archaea > Thermoproteota > Acidianus)
Derived from the reference map by orthology, which does not show that the pathway is active here.

## Reaction sequence 1
(1) D-Fructose 6-phosphate => D-Glucosamine 6-phosphate. L-Glutamine + D-Fructose 6-phosphate <=> L-Glutamate + D-Glucosamine 6-phosphate (R00768, EC 2.6.1.16). Catalysed by glutamine---fructose-6-phosphate transaminase (isomerizing): glmS (D1866_02250).
(2) D-Glucosamine 6-phosphate <=> D-Galactosamine 6-phosphate (R12220, EC 5.1.3.42). Catalysed by D-glucosamine-6-phosphate 4-epimerase: D1866_10140.
(3) D-Galactosamine 6-phosphate <=> alpha-D-Galactosamine 1-phosphate (R12221, EC 5.4.2.13). Catalysed by phosphogalactosamine/phosphoglucosamine mutase: glmM (D1866_10715).
(4) alpha-D-Galactosamine 1-phosphate => N-Acetyl-alpha-D-galactosamine 1-phosphate. Acetyl-CoA + alpha-D-Galactosamine 1-phosphate <=> CoA + N-Acetyl-alpha-D-galactosamine 1-phosphate (R12242, EC 2.3.1.276). Catalysed by UDP-N-acetylglucosamine diphosphorylase / glucose-1-phosphate thymidylyltransferase / UDP-N-acetylgalactosamine diphosphorylase / glucosamine-1-phosphate N-acetyltransferase / galactosamine-1-phosphate N-acetyltransferase: D1866_11985.
(5) N-Acetyl-alpha-D-galactosamine 1-phosphate => UDP-N-acetyl-D-galactosamine. UTP + N-Acetyl-alpha-D-galactosamine 1-phosphate <=> Diphosphate + UDP-N-acetyl-D-galactosamine (R10183, EC 2.7.7.83). Catalysed by UDP-N-acetylglucosamine diphosphorylase / glucose-1-phosphate thymidylyltransferase / UDP-N-acetylgalactosamine diphosphorylase / glucosamine-1-phosphate N-acetyltransferase / galactosamine-1-phosphate N-acetyltransferase: D1866_11985.

## Reaction sequence 2
(1) D-Fructose 6-phosphate => D-Glucosamine 6-phosphate. Reaction R00768 (glmS), as in step 1 of reaction sequence 1.
(2) D-Glucosamine 6-phosphate => alpha-D-Glucosamine 1-phosphate. alpha-D-Glucosamine 1-phosphate <=> D-Glucosamine 6-phosphate (R02060, EC 5.4.2.10). Catalysed by phosphogalactosamine/phosphoglucosamine mutase: glmM.
(3) alpha-D-Glucosamine 1-phosphate => N-Acetyl-alpha-D-glucosamine 1-phosphate. Acetyl-CoA + alpha-D-Glucosamine 1-phosphate <=> CoA + N-Acetyl-alpha-D-glucosamine 1-phosphate (R05332, EC 2.3.1.157). Catalysed by UDP-N-acetylglucosamine diphosphorylase / glucose-1-phosphate thymidylyltransferase / UDP-N-acetylgalactosamine diphosphorylase / glucosamine-1-phosphate N-acetyltransferase / galactosamine-1-phosphate N-acetyltransferase: D1866_11985.
(4) N-Acetyl-alpha-D-glucosamine 1-phosphate => UDP-N-acetyl-alpha-D-glucosamine. UTP + N-Acetyl-alpha-D-glucosamine 1-phosphate <=> Diphosphate + UDP-N-acetyl-alpha-D-glucosamine (R00416, EC 2.7.7.23). Catalysed by UDP-N-acetylglucosamine diphosphorylase / glucose-1-phosphate thymidylyltransferase / UDP-N-acetylgalactosamine diphosphorylase / glucosamine-1-phosphate N-acetyltransferase / galactosamine-1-phosphate N-acetyltransferase: D1866_11985.

## Reaction sequence 3
(1) D-Fructose 6-phosphate <=> D-Mannose 6-phosphate. D-Mannose 6-phosphate <=> D-Fructose 6-phosphate (R00772, EC 5.3.1.8). Catalysed by glucose/mannose-6-phosphate isomerase: D1866_10140.
(2) D-Mannose 6-phosphate <=> D-Mannose 1-phosphate (R01818, EC 5.4.2.8). Catalysed by phosphomannomutase / phosphoglucomutase: glmM.
(3) D-Mannose 1-phosphate => GDP-mannose. GTP + D-Mannose 1-phosphate <=> Diphosphate + GDP-mannose (R00885, EC 2.7.7.13). Catalysed by mannose-1-phosphate guanylyltransferase: D1866_00905.

## Further reactions
  D-Glucose 1-phosphate => dTDP-glucose. dTTP + D-Glucose 1-phosphate <=> Diphosphate + dTDP-glucose (R02328, EC 2.7.7.24). Catalysed by glucose-1-phosphate thymidylyltransferase: D1866_02245; UDP-N-acetylglucosamine diphosphorylase / glucose-1-phosphate thymidylyltransferase / UDP-N-acetylgalactosamine diphosphorylase / glucosamine-1-phosphate N-acetyltransferase / galactosamine-1-phosphate N-acetyltransferase: D1866_11985.
  dTDP-4-dehydro-beta-L-rhamnose => dTDP-L-rhamnose. dTDP-L-rhamnose + NADP+ <=> dTDP-4-dehydro-beta-L-rhamnose + NADPH + H+ (R02777, EC 1.1.1.133). Catalysed by dTDP-4-dehydrorhamnose reductase: D1866_07540.
  alpha-D-Glucose 6-phosphate => D-Glucose 1-phosphate. D-Glucose 1-phosphate <=> alpha-D-Glucose 6-phosphate (R00959, EC 5.4.2.2). Catalysed by phosphomannomutase / phosphoglucomutase: glmM.
  UDP-glucose <=> UDP-alpha-D-galactose (R00291, EC 5.1.3.2). Catalysed by UDP-glucose 4-epimerase: D1866_05360.
  alpha-D-Glucose 6-phosphate <=> D-Fructose 6-phosphate (R13199, EC 5.3.1.9). Catalysed by glucose/mannose-6-phosphate isomerase: D1866_10140.
  UDP-glucose => UDP-6-sulfoquinovose. UDP-glucose + Sulfite <=> UDP-6-sulfoquinovose + H2O (R05775, EC 3.13.1.1). Catalysed by UDP-sulfoquinovose synthase: D1866_00260, D1866_08060.

The pathway described above: Biosynthesis of nucleotide sugars - Acidianus ambivalens
KEGG pathway aamb01250
Class: Pathway map

## Modules complete in this genome
  UDP-GlcNAc biosynthesis, prokaryotes, Fru-6P => UDP-GlcNAc (M00909)
  UDP-GalNAc biosynthesis, Fru-6P => UDP-GalNAc (M01002)
  GDP-Man biosynthesis, Fru-6P => GDP-Man (M01000)
